One subsystem of SRR9220211.asm1 (Gibbons-Lab/2021_microbiome_course_data), a genome-scale metabolic model of an organism or community that the file does not name: 22 reactions and 28 genes.
The model file names no subsystems; reactions are grouped by the subsystem or pathway that their identifiers have in BiGG, VMH, KEGG or MetaCyc, so a group may be only a fragment of its pathway.

- Acetate + ATP <=> Acetyl-adenylate + Diphosphate in the cytosol. AADb, encoded by k141_405_5.
- Acetyl-adenylate + CoA <=> Acetyl-CoA + AMP in the cytosol. AADa, encoded by k141_405_5.
- Acetaldehyde + CoA + NAD+ <=> Acetyl-CoA + H+ + NADH in the cytosol. Acetaldehyde dehydrogenase (acetylating) (EC 1.2.1.10), encoded by k141_268_11.
- Acetyl-CoA + Phosphate <=> Acetyl phosphate + CoA in the cytosol. Phosphotransacetylase (EC 2.3.1.8), encoded by k141_382_7.
- Acetate + ATP <=> Acetyl phosphate + ADP in the cytosol. Acetate kinase (EC 2.7.2.1, 2.7.2.15), encoded by k141_413_19.
- Hydroxy ethyl Thiamin diphosphate + Lipoamide <=> S-Acetyldihydrolipoamide + Thiamine diphosphate in the cytosol. 2-alpha-Hydroxyethylthiamine diphosphate lipoamide, encoded by k141_856_20 or (k141_856_19 and k141_856_20).
- Acetate + ATP + CoA => Acetyl-CoA + AMP + Diphosphate in the cytosol. Acetyl-CoA synthetase (EC 6.2.1.1), encoded by k141_405_5.
- Acetol cytosol + H+ + NADPH => (S)-Propane-1,2-diol + NADP+ in the cytosol. Aldose reductase (acetol), encoded by k141_207_117 or k141_268_11 or k141_270_25.
- 2 Ferricytochrome c C42H52FeN8O6S2 + L-Lactate => 2 Ferrocytochrome c C42H53FeN8O6S2 + Pyruvate in the cytosol. L LACD, encoded by k141_854_50.
- D-Lactate + NAD+ <=> H+ + NADH + Pyruvate in the cytosol. D-lactate dehydrogenase (EC 1.1.1.28), encoded by k141_185_8.
- CoA + Pyruvate => Acetyl-CoA + Formate in the cytosol. Pyruvate formate lyase (EC 2.3.1.54), encoded by k141_207_36 or k141_207_37 or (k141_207_36 and k141_207_37).
- CoA + Flavodoxin (oxidized) - obsolete + H+ + Pyruvate => Acetyl-CoA + CO2 + Flavodoxin (reduced) - obsolete in the cytosol. Pyruvate flavodoxin oxidoreductase (EC 1.2.7.-, 1.2.7.1), encoded by k141_231_27.
- H+ + O2 + Phosphate + Pyruvate => Acetyl phosphate + CO2 + Hydrogen peroxide in the cytosol. Pyruvate oxidase, encoded by k141_641_5.
- L-Lactate <=> D-Lactate in the cytosol. Lactate racemase (EC 5.1.2.1), encoded by k141_435_13.
- ATP [cytosol] + H2O [cytosol] + Sodium [cytosol] => ADP [cytosol] + H+ [cytosol] + Sodium [extracellular space] + Phosphate [cytosol]. Sodium transport out via ABC system (EC 3.6.3.15, 3.6.3.7), encoded by k141_896_11 or (k141_320_34 and k141_320_35 and k141_320_36 and k141_320_37 and k141_320_40).
- H+ + Oxaloacetate => CO2 + Pyruvate in the cytosol. Oxaloacetate decarboxylase (EC 1.1.1.38, 1.1.1.40, 4.1.1.3), encoded by k141_270_26 and k141_270_33.
- H+ [cytosol] + 2 Sodium [cytosol] + Oxaloacetate [cytosol] => CO2 [cytosol] + 2 Sodium [periplasm] + Pyruvate [cytosol]. Oxaloacetate decarboxylase sodium pump, encoded by k141_270_26 and k141_270_33.
- Acetaldehyde + H+ + NADH <=> Ethanol + NAD+ in the cytosol. Alcohol dehydrogenase  reverse rxn  acetaldehyde   ethanol (EC 1.1.1.1, 1.1.1.71), encoded by k141_321_62 or k141_382_24 or k141_78_18.
- Ethanol + NAD+ <=> Acetaldehyde + H+ + NADH in the cytosol. Alcohol dehydrogenase (ethanol) (EC 1.1.1.1, 1.1.1.71), encoded by k141_268_11.
- Reduced glutathione + D-Lactaldehyde + NAD+ <=> H+ + (R)-S-Lactoylglutathione + NADH in the cytosol. D-Lactaldehyde NAD+ oxidoreductase (glutathione-formylating), no gene assigned.
- Reduced glutathione + H+ + Methylglyoxal => S-lactoyl-glutathione in the cytosol. MLG, encoded by k141_320_32.
- H2O + S-lactoyl-glutathione => Reduced glutathione + 2 H+ + D-Lactate in the cytosol. SLGH, encoded by k141_856_51.

Subsystem: Pyruvate metabolism